Alcanivorax-pacificus (paromita98/RECONSTRUCTION-OF-GENOME-SCALE-METABOLIC-MODEL): methyl parathion degradation
Organism: Isoalcanivorax pacificus
3 reactions.

- H2O + DNTP <-> H+ + PNP + DETP in the cytosol. rxn03721 (EC 3.1.8.1), no gene assigned.
- H2O + Paraoxon <-> H+ + PNP + Diethylphosphoric acid in the cytosol. rxn03837 (EC 3.1.8.1), no gene assigned.
- H2O + Aryl dialkyl phosphate <-> H+ + Phenol + Dialkyl phosphate in the cytosol. rxn11584 (EC 3.1.8.1), no gene assigned.